One subsystem of Gut microbiome atlas model msp_1578c, a genome-scale metabolic model of Bacteroides oleiciplenus (metagenomic species pangenome msp_1578c): 10 reactions.
The model file names no subsystems; reactions are grouped by the subsystem or pathway that their identifiers have in BiGG, VMH, KEGG or MetaCyc, so a group may be only a fragment of its pathway.

- H2O + L-Tryptophan → NH3 + Pyruvate + indol in the cytosol. L-Tryotophan indole-lyase (deaminating) (EC 4.1.99.1), no gene assigned.
- H2O + Formylanthranilate ⇌ Formate + H+ + Anthranilate in the cytosol. N-Formylanthranilate amidohydrolase (EC 3.5.1.9), no gene assigned.
- H2O + N-Formylkynurenine ⇌ Formate + H+ + L-Kynurenine in the cytosol. N-Formyl-L-kynurenine amidohydrolase (EC 3.5.1.9), no gene assigned.
- H2O + 5-Hydroxy-N-formylkynurenine ⇌ Formate + H+ + 5-Hydroxykynurenine in the cytosol. Aryl-formylamine amidohydrolase (EC 3.5.1.9), no gene assigned.
- NAD + CoA + 2-Oxoadipate → NADH + CO2 + Glutaryl-CoA in the cytosol. 2-Oxoadipate:lipoamde 2-oxidoreductase(decarboxylating and (EC 1.2.4.2, 1.8.1.4, 2.3.1.61), no gene assigned.
- H2O + NAD + Indoleacetaldehyde → NADH + 2 H+ + Indoleacetate in the cytosol. Indole-3-acetaldehyde:NAD+ oxidoreductase (EC 1.2.1.3), no gene assigned.
- H2O + Indole-3-acetamide → NH3 + Indoleacetate in the cytosol. Indole-3-acetamide amidohydrolase (EC 3.5.1.4), no gene assigned.
- S-Adenosyl-L-methionine + N-Acetylserotonin → S-Adenosyl-homocysteine + H+ + Melatonin in the cytosol. S-Adenosyl-L-homocysteine:N-acetylserotonin O-methyltransferase (EC 2.1.1.4), no gene assigned.
- H2O + NAD + 5-Hydroxyindoleacetaldehyde → NADH + 2 H+ + 5-Hydroxyindoleacetate in the cytosol. 5-Hydroxyindoleacetaldehyde:NAD+ oxidoreductase (EC 1.2.1.3), no gene assigned.
- S-Adenosyl-L-methionine + 5-Hydroxyindoleacetate → S-Adenosyl-homocysteine + H+ + 5-Methoxyindoleacetate in the cytosol. S-Adenosyl-L-methionine:N-acetylserotonin O-methyltransferase (EC 2.1.1.4), no gene assigned.

Subsystem: Tryptophan metabolism